filtered-Reactions.tbl (DriesClose/Validation-PaRMMoSaHN): ethylene glycol degradation
Organism: an organism or community that the file does not name
6 reactions and 4 genes.

reaction | equation | compartment | EC | gene rule | PMID
rxn01305_c0: 1,2-Ethanediol:NAD+ oxidoreductase | NAD + 1,2-Ethanediol <-> H+ + NADH + Glycolaldehyde | cytosol | 1.1.1.77 | HFBJIN_01535 or HFBJIN_08875 or HFBJIN_11365 | -
rxn00979_c0: glycolaldehyde:NAD+ oxidoreductase | H2O + NAD + Glycolaldehyde <-> 2 H+ + NADH + Glycolate | cytosol | 1.2.1.21 | HFBJIN_10130 | -
rxn01615_c0: Propane-1,2-diol:NAD+ oxidoreductase | NAD + 1,2-Propanediol <-> H+ + NADH + L-Lactaldehyde | cytosol | 1.1.1.77 | HFBJIN_01535 or HFBJIN_08875 or HFBJIN_11365 | -
rxn01053_c0: (S)-lactaldehyde:NAD+ oxidoreductase | H2O + NAD + L-Lactaldehyde -> 2 H+ + NADH + L-Lactate | cytosol | 1.2.1.21 | HFBJIN_10130 | -
rxn15317_c0: (S)-Propane-1,2-diol:NAD+ oxidoreductase | NAD + (2S)-propane-1,2-diol <-> H+ + NADH + L-Lactaldehyde | cytosol | 1.1.1.77 | HFBJIN_01535 or HFBJIN_08875 or HFBJIN_11365 | -
rxn02209_c0: (R)-Propane-1,2-diol:NAD+ oxidoreductase | NAD + (R)-1,2-Propanediol <-> H+ + NADH + D-Lactaldehyde | cytosol | 1.1.1.77 | HFBJIN_01535 or HFBJIN_08875 or HFBJIN_11365 | -

Genes: HFBJIN_10130, HFBJIN_01535, HFBJIN_08875, HFBJIN_11365